One subsystem of 1382920.3 (emmamglass/PATHGENN), a genome-scale metabolic model of Helicobacter pylori oki102: 19 reactions and 12 genes.
The model file names no subsystems; reactions are grouped by the subsystem or pathway that their identifiers have in BiGG, VMH, KEGG or MetaCyc, so a group may be only a fragment of its pathway.
Gene identifiers with a prefix, such as hpyb:HPOKI102_05555, appear to be sequence matches in KEGG and can belong to other species.

- CO2 + 2-Polyprenylphenol <=> 4-Hydroxy-3-polyprenylbenzoate + H+ in the cytosol. 4-hydroxy-3-polyprenylbenzoate carboxy-lyase (EC 4.1.1.-), encoded by hpyb:HPOKI102_05555 or heq:HPF32_1363.
- Polyprenyl diphosphate + 4-Hydroxybenzoate <=> PPi + H+ + 4-Hydroxy-3-polyprenylbenzoate in the cytosol. Polyisopentenylpyrolinate:4-hydroxybenzoate nonaprenyltransferase (EC 2.5.1.-, 2.5.1.39), encoded by hpyb:HPOKI102_00460.
- 2-Octaprenyl-3-methyl-5-hydroxy-6-methoxy-1,4-benzoquinone + S-Adenosyl-L-methionine <=> Ubiquinone-8 + S-Adenosyl-homocysteine + 3 H+ in the cytosol. R05614 (EC 2.1.1.64), encoded by tig:THII_0670.
- 2-Octaprenyl-6-hydroxyphenol + S-Adenosyl-L-methionine <=> 2-Octaprenyl-6-methoxyphenol + S-Adenosyl-homocysteine + H+ in the cytosol. S-Adenosyl-L-Methionine:3-(All-Trans-Octaprenyl)Benzene-1,2-Diol 2-O-Methyltransferase (EC 2.1.1.222), encoded by tig:THII_0670.
- 3-Polyprenylcatechol + S-Adenosyl-L-methionine <=> 2-Polyprenyl-6-methoxyphenol + S-Adenosyl-homocysteine + H+ in the cytosol. S-Adenosyl-L-Methionine:3-Polyprenylcatechol 1-O-Methyltransferase; (EC 2.1.1.-, 2.1.1.222), encoded by tig:THII_0670.
- 2-Polyprenyl-3-methyl-5-hydroxy-6-methoxy-1,4-benzoquinone + S-Adenosyl-L-methionine <=> S-Adenosyl-homocysteine + Q in the cytosol. R08781 (EC 2.1.1.114, 2.1.1.64), encoded by tig:THII_0670.
- 2-Polyprenyl-6-methoxy-1,4-benzoquinone + S-Adenosyl-L-methionine <=> 2-Polyprenyl-3-methyl-6-methoxy-1,4-benzoquinone + S-Adenosyl-homocysteine + H+ in the cytosol. R08774 (EC 2.1.1.201), encoded by hcn:HPB14_07135 or ccha:ELD05_13145.
- 2dmmq7 + S-Adenosyl-L-methionine <=> S-Adenosyl-homocysteine + H+ + mql7 in the cytosol. S-Adenosyl-L-Methione:Demethylmenaquinone Methyltransferase (EC 2.1.1.163), encoded by hcn:HPB14_07135 or ccha:ELD05_13145.
- Demethylmenaquinol + S-Adenosyl-L-methionine <=> S-Adenosyl-homocysteine + H+ + Menaquinol in the cytosol. S-adenosyl-L-methione:demethylmenaquinol methyltransferase (EC 2.1.1.163), encoded by hcn:HPB14_07135 or ccha:ELD05_13145.
- NADH + H+ + mql7 <=> NAD + Menaquinol in the cytosol. Nadh:Menaquinone Oxidoreductase (EC 1.6.5.2), encoded by nfl:COO91_09406.
- L-Tyrosine + 2-Oxoglutarate <=> p-hydroxyphenylpyruvate + L-Glutamate in the cytosol. Tyrosine Transaminase (EC 2.6.1.1, 2.6.1.5, 2.6.1.57), encoded by hpyb:HPOKI102_03655.
- 4-Hydroxybenzoyl-CoA + H2O => CoA + H+ + 4-Hydroxybenzoate in the cytosol. 4-Hydroxybenzoyl-CoA hydrolase (EC 3.1.2.23), encoded by ebh:BSEPE_1076.
- 4-Hydroxybenzoate + Farnesylfarnesylgeraniol => 3-Octaprenyl-4-hydroxybenzoate + PPi + H+ in the cytosol. All-Trans-Octaprenyl-Diphosphate:4-Hydroxybenzoate 3-Octaprenyltransferase (EC 2.5.1.-, 2.5.1.39), encoded by hpyb:HPOKI102_00460.
- Pyruvate + 4-Hydroxybenzoate => Chorismate in the cytosol. chorismate pyruvate-lyase (4-hydroxybenzoate-forming) (EC 4.1.3.40), no gene assigned.
- 2-Octaprenyl-6-methoxy-1,4-benzoquinone + S-Adenosyl-L-methionine => 2-Octaprenyl-3-methyl-6-methoxy-1,4-benzoquinone + S-Adenosyl-homocysteine + H+ in the cytosol. rxn03397_c (EC 2.1.1.201), encoded by hcn:HPB14_07135 or ccha:ELD05_13145.
- Demethylphylloquinone + S-Adenosyl-L-methionine => Vitamin K1 + S-Adenosyl-homocysteine + H+ in the cytosol. rxn04674 (EC 2.1.1.163), encoded by hcn:HPB14_07135 or ccha:ELD05_13145.
- delta-Tocopherol + S-Adenosyl-L-methionine => beta-Tocopherol + S-Adenosyl-homocysteine + H+ in the cytosol. RXN-2562 (EC 2.1.1.95), encoded by moc:BB934_00915.
- gamma-Tocopherol + S-Adenosyl-L-methionine => Vitamin E + S-Adenosyl-homocysteine + H+ in the cytosol. S-adenosyl-L-methionine:gamma-tocopherol 5-O-methyltransferase (EC 2.1.1.95), encoded by moc:BB934_00915.
- Dehypoxanthine futalosine => Cyclic de-hypoxanthine futalosine + 2 H+ in the cytosol. R08588 (EC 1.21.-.-), encoded by saf:SULAZ_1656 or hpyb:HPOKI102_03730.

Subsystem: Ubiquinone and other terpenoid-quinone biosynthesis